One subsystem of AGORA2 Anaerotruncus sp G3 2012, a genome-scale metabolic model of Anaerotruncus sp G3 2012, version 2.01: 8 reactions and 5 genes.

reaction | equation | compartment | EC | gene rule | PMID
Amylomaltase (maltotriose) | Maltose + maltotriose => D-glucose + Maltotetraose | cytosol | 2.4.1.25 | C814_RS19105 | -
Amylomaltase (maltotetraose) | Maltose + Maltotetraose => D-glucose + maltopentaose | cytosol | 2.4.1.25 | C814_RS19105 | -
Amylomaltase (maltopentaose) | Maltose + maltopentaose => D-glucose + Maltohexaose | cytosol | 2.4.1.25 | C814_RS19105 | -
Amylomaltase (maltohexaose) | Maltose + Maltohexaose => D-glucose + maltoheptaose | cytosol | 2.4.1.25 | C814_RS19105 | -
glycogen synthase (ADPGlc) | ADP alpha-D-glucoside(2-) => ADP + Glycogen + H+ | cytosol | 2.4.1.21 | C814_RS06775 | -
glycogen phosphorylase | Glycogen + phosphate => D-Glucose 1-phosphate | cytosol | - | C814_RS21860 | -
Glucose-1-phosphate cytidylyltransferase (EC 2.7.7.33) | CTP + D-Glucose 1-phosphate + H+ <=> CDPglucose + Diphosphate | cytosol | 2.7.7.33 | C814_RS07240 | -
maltose O-acetyltransferase | Acetyl-CoA + Maltose <=> Acetyl-maltose + CoA | cytosol | 2.3.1.79 | C814_RS06580 | -

Genes: C814_RS19105, C814_RS07240, C814_RS21860, C814_RS06775, C814_RS06580

Subsystem: Starch and sucrose metabolism